One subsystem of pber (Chenmengpin/computational-biology), a genome-scale metabolic model of an organism or community that the file does not name: 5 reactions and 5 genes.

reaction | equation | compartment | EC | gene rule | PMID
inositol-polyphosphate multikinase | ATP + 1D-myo-Inositol1,4,5-trisphosphate -> 1D-myo-Inositol1,4,5,6-tetrakisphosphate + ADP + H+ | cytosol | - | (PBANKA_141460) or (PBANKA_133540) or (PBANKA_111440) | -
inositol-polyphosphate multikinase | 1D-myo-Inositol1,4,5,6-tetrakisphosphate + ATP -> 1D-myo-Inositol1,3,4,5,6-pentakisphosphate + ADP + H+ | cytosol | - | (PBANKA_141460) or (PBANKA_133540) or (PBANKA_111440) | -
inositol-polyphosphate 5-phosphatase | H2O + 1D-myo-Inositol1,4,5-trisphosphate -> 1D-myo-Inositol1,4-bisphosphate + Phosphate | cytosol | - | PBANKA_113080 or PBANKA_122770 | -
inositol-1,4-bisphosphate 1-phosphatase | 1D-myo-Inositol1,4-bisphosphate + H2O -> 1D-myo-Inositol4-phosphate + Phosphate | cytosol | 3.1.3.57 | - | -
M inost c | 1D-myo-Inositol4-phosphate + H2O -> myo-Inositol + Phosphate | cytosol | 3.1.3.25 | - | -

Genes: PBANKA_141460, PBANKA_133540, PBANKA_111440, PBANKA_113080, PBANKA_122770

Subsystem: Lipids InositolPhosphateMetabolism